Monoterpenoid biosynthesis in Clostridium acetobutylicum DSM 1731
Subsystem of Path2Models BMID000000141349, a genome-scale metabolic model of Clostridium acetobutylicum DSM 1731. It holds 2 reactions.
The model assigns no subsystems; reactions are grouped by the KEGG pathway of their KEGG reaction, so a group may be only a fragment of its pathway. Arrows are two-way because the pipeline did not curate directions.

1. geranyl-diphosphate diphosphate-lyase [(3S)-linalool-forming], EC 4.2.3.-, 4.2.3.25
   Geranyl diphosphate + H2O <-> diphosphate(3-) + (S)-linalool  (intracellular)

2. geranyl-diphosphate diphosphate-lyase [(3R)-linalool-forming], EC 4.2.3.26
   Geranyl diphosphate + H2O <-> diphosphate(3-) + (R)-linalool  (intracellular)